One subsystem of AGORA 1.03 Escherichia sp. 4_1_40B, a genome-scale metabolic model of Escherichia sp. 4_1_40B: 3 reactions and 1 gene.

1. Dimethylallyltranstransferase, EC 2.5.1.1
   Dimethylallyl diphosphate + Isopentenyl diphosphate => Geranyl diphosphate + Diphosphate  (cytosol)
   Genes: 457401.3.peg.2999

2. Geranyltranstransferase, EC 2.5.1.10
   Geranyl diphosphate + Isopentenyl diphosphate => Farnesyl diphosphate + Diphosphate  (cytosol)
   Genes: 457401.3.peg.2999

3. Farnesyltranstransferase, EC 2.5.1.29
   Farnesyl diphosphate + Isopentenyl diphosphate => 2-trans,6-trans,10-trans-geranylgeranyl diphosphate(3-) + Diphosphate  (cytosol)
   Genes: 457401.3.peg.2999

Subsystem: Cholesterol metabolism